BiGGr 562_48222: Reactions with no subsystem (part 4 of 4)
Organism: Escherichia coli (genome 562.48222)
579 reactions and 255 genes.

444. Phosphatidate phosphatase (periplasmic, n-C18:1)
   H2O + 1,2-dioctadec-11-enoyl-sn-glycerol 3-phosphate => 1,2-di-[(11Z)-octadecenoyl]glycerol + phosphate  (periplasm)
   Genes: KNGDIPHN_02467

445. Phospholipase A1 (phosphatidylglycerol, n-C18:1) (periplasm)
   H2O + Phosphatidylglycerol (dioctadec-11-enoyl, n-C18:1) => 2-Acyl-sn-glycero-3-phosphoglycerol (n-C18:1) + hydron + oleate  (periplasm)
   Genes: KNGDIPHN_04694

446. Phospholipase A2 (phosphatidylglycerol, n-C18:1) (periplasm)
   H2O + Phosphatidylglycerol (dioctadec-11-enoyl, n-C18:1) => 1-Acyl-sn-glycero-3-phosphoglycerol (n-C18:1) + hydron + oleate  (periplasm)
   Genes: KNGDIPHN_04694

447. Lysophospholipase L1 (2-acylglycerophosphoglycerol, n-C18:1) (periplasm)
   1-Acyl-sn-glycero-3-phosphoglycerol (n-C18:1) + H2O => sn-glycero-3-phosphoglycerol(1-) + hydron + oleate  (periplasm)
   Genes: KNGDIPHN_03489

448. Cardiolipin synthase (periplasmic, n-C12:0)
   2 Phosphatidylglycerol (didodecanoyl, n-C12:0) <=> Cardiolipin (tetradodecanoyl, n-C12:0) + glycerol  (periplasm)
   Genes: KNGDIPHN_03217 or KNGDIPHN_02561

449. Cardiolipin hydrolase (periplasm, n-C12:0)
   Cardiolipin (tetradodecanoyl, n-C12:0) + H2O => hydron + 1,2-didodecanoyl-sn-glycerol 3-phosphate + Phosphatidylglycerol (didodecanoyl, n-C12:0)  (periplasm)

450. Phosphatidate phosphatase (periplasmic, n-C12:0)
   H2O + 1,2-didodecanoyl-sn-glycerol 3-phosphate => 1,2-dilauroyl-sn-glycerol + phosphate  (periplasm)
   Genes: KNGDIPHN_02467

451. Phospholipase A2 (phosphatidate, n-C12:0) (periplasm)
   H2O + 1,2-didodecanoyl-sn-glycerol 3-phosphate => 1-lauroyl-sn-glycerol 3-phosphate(2-) + dodecanoate + hydron  (periplasm)
   Genes: KNGDIPHN_04694

452. Phospholipase A1 (phosphatidate, n-C12:0) (periplasm)
   H2O + 1,2-didodecanoyl-sn-glycerol 3-phosphate => 2-dodecanoyl-sn-glycerol 3-phosphate + dodecanoate  (periplasm)
   Genes: KNGDIPHN_04694

453. Phospholipase A1 (phosphatidylglycerol, n-C12:0) (periplasm)
   H2O + Phosphatidylglycerol (didodecanoyl, n-C12:0) => 2-Acyl-sn-glycero-3-phosphoglycerol (n-C12:0) + dodecanoate + hydron  (periplasm)
   Genes: KNGDIPHN_04694

454. Phospholipase A2 (phosphatidylglycerol, n-C12:0) (periplasm)
   H2O + Phosphatidylglycerol (didodecanoyl, n-C12:0) => 1-Acyl-sn-glycero-3-phosphoglycerol (n-C12:0) + dodecanoate + hydron  (periplasm)
   Genes: KNGDIPHN_04694

455. Lysophospholipase L1 (2-acylglycerophosphoglycerol, n-C12:0) (periplasm)
   1-Acyl-sn-glycero-3-phosphoglycerol (n-C12:0) + H2O => dodecanoate + sn-glycero-3-phosphoglycerol(1-) + hydron  (periplasm)
   Genes: KNGDIPHN_03489

456. Cardiolipin synthase (periplasmic, n-C16:0)
   2 Phosphatidylglycerol (dihexadecanoyl, n-C16:0) <=> Cardiolipin (tetrahexadecanoyl, n-C16:0) + glycerol  (periplasm)
   Genes: KNGDIPHN_03217 or KNGDIPHN_02561

457. Cardiolipin hydrolase (periplasm, n-C16:0)
   Cardiolipin (tetrahexadecanoyl, n-C16:0) + H2O => hydron + 1,2-dihexadecanoyl-sn-glycerol-3-phosphate(2-) + Phosphatidylglycerol (dihexadecanoyl, n-C16:0)  (periplasm)

458. Apolipoprotein N-acyltransferase (phosphatidylglycerol, periplasm)
   Applipoprotein + Phosphatidylglycerol (dihexadecanoyl, n-C16:0) => 2-Acyl-sn-glycero-3-phosphoglycerol (n-C16:0) + Lipoprotein  (periplasm)
   Genes: KNGDIPHN_02189 and KNGDIPHN_03352

459. Phospholipase A2 (phosphatidylglycerol, n-C16:0) (periplasm)
   H2O + Phosphatidylglycerol (dihexadecanoyl, n-C16:0) => 1-hexadecanoyl-sn-glycero-3-phospho-(1'-sn-glycerol)(1-) + hydron + hexadecanoate  (periplasm)
   Genes: KNGDIPHN_04694

460. Phospholipase A1 (phosphatidylglycerol, n-C16:0) (periplasm)
   H2O + Phosphatidylglycerol (dihexadecanoyl, n-C16:0) => 2-Acyl-sn-glycero-3-phosphoglycerol (n-C16:0) + hydron + hexadecanoate  (periplasm)
   Genes: KNGDIPHN_04694

461. Phospholipase A1 (phosphatidate, n-C16:0) (periplasm)
   H2O + 1,2-dihexadecanoyl-sn-glycerol-3-phosphate(2-) => 2-hexadecanoyl-sn-glycerol 3-phosphate + hexadecanoate  (periplasm)
   Genes: KNGDIPHN_04694

462. Cardiolipin synthase (periplasmic, n-C16:1)
   2 Phosphatidylglycerol (dihexadec-9-enoyl, n-C16:1) <=> Cardiolipin (tetrahexadec-9-enoyl, n-C16:1) + glycerol  (periplasm)
   Genes: KNGDIPHN_02561 or KNGDIPHN_03217

463. Cardiolipin hydrolase (periplasm, n-C16:1)
   Cardiolipin (tetrahexadec-9-enoyl, n-C16:1) + H2O => hydron + 1,2-dihexadec-9-enoyl-sn-glycerol 3-phosphate + Phosphatidylglycerol (dihexadec-9-enoyl, n-C16:1)  (periplasm)

464. Phosphatidate phosphatase (periplasmic, n-C16:1)
   H2O + 1,2-dihexadec-9-enoyl-sn-glycerol 3-phosphate => 1,2-di-palmitoleoyl-2-sn-glycerol + phosphate  (periplasm)
   Genes: KNGDIPHN_02467

465. Phospholipase A2 (phosphatidate, n-C16:1) (periplasm)
   H2O + 1,2-dihexadec-9-enoyl-sn-glycerol 3-phosphate => 1-hexadec-9-enoyl-sn-glycerol 3-phosphate + hydron + palmitoleate  (periplasm)
   Genes: KNGDIPHN_04694

466. Lysophospholipase L1 (2-acylglycerophosphotidate, n-C16:1) (periplasm)
   1-hexadec-9-enoyl-sn-glycerol 3-phosphate + H2O => sn-glycerol 3-phosphate(2-) + hydron + palmitoleate  (periplasm)
   Genes: KNGDIPHN_03489

467. Phospholipase A1 (phosphatidate, n-C16:1) (periplasm)
   H2O + 1,2-dihexadec-9-enoyl-sn-glycerol 3-phosphate => 2-hexadec-9-enoyl-sn-glycerol 3-phosphate + palmitoleate  (periplasm)
   Genes: KNGDIPHN_04694

468. Phospholipase A1 (phosphatidylglycerol, n-C16:1) (periplasm)
   H2O + Phosphatidylglycerol (dihexadec-9-enoyl, n-C16:1) => 2-Acyl-sn-glycero-3-phosphoglycerol (n-C16:1) + hydron + palmitoleate  (periplasm)
   Genes: KNGDIPHN_04694

469. Phospholipase A2 (phosphatidylglycerol, n-C16:1) (periplasm)
   H2O + Phosphatidylglycerol (dihexadec-9-enoyl, n-C16:1) => 1-Acyl-sn-glycero-3-phosphoglycerol (n-C16:1) + hydron + palmitoleate  (periplasm)
   Genes: KNGDIPHN_04694

470. Lysophospholipase L1 (2-acylglycerophosphoglycerol, n-C16:1) (periplasm)
   1-Acyl-sn-glycero-3-phosphoglycerol (n-C16:1) + H2O => sn-glycero-3-phosphoglycerol(1-) + hydron + palmitoleate  (periplasm)
   Genes: KNGDIPHN_03489

471. Cardiolipin synthase (periplasmic, n-C14:1)
   2 Phosphatidylglycerol (ditetradec-7-enoyl, n-C14:1) <=> Cardiolipin (tetratetradec-7-enoyl, n-C14:1) + glycerol  (periplasm)
   Genes: KNGDIPHN_02561 or KNGDIPHN_03217

472. Cardiolipin hydrolase (periplasm, n-C14:1)
   Cardiolipin (tetratetradec-7-enoyl, n-C14:1) + H2O => hydron + 1,2-ditetradec-7-enoyl-sn-glycerol 3-phosphate + Phosphatidylglycerol (ditetradec-7-enoyl, n-C14:1)  (periplasm)

473. Phosphatidate phosphatase (periplasmic, n-C14:1)
   H2O + 1,2-ditetradec-7-enoyl-sn-glycerol 3-phosphate => 1,2-di-(7Z-tetradecenoyl)-sn-glycerol + phosphate  (periplasm)
   Genes: KNGDIPHN_02467

474. Phospholipase A2 (phosphatidate, n-C14:1) (periplasm)
   H2O + 1,2-ditetradec-7-enoyl-sn-glycerol 3-phosphate => 1-tetradec-7-enoyl-sn-glycerol 3-phosphate + hydron + myristoleate  (periplasm)
   Genes: KNGDIPHN_04694

475. Lysophospholipase L1 (2-acylglycerophosphotidate, n-C14:1) (periplasm)
   1-tetradec-7-enoyl-sn-glycerol 3-phosphate + H2O => sn-glycerol 3-phosphate(2-) + hydron + myristoleate  (periplasm)
   Genes: KNGDIPHN_03489

476. Phospholipase A1 (phosphatidate, n-C14:1) (periplasm)
   H2O + 1,2-ditetradec-7-enoyl-sn-glycerol 3-phosphate => 2-tetradec-7-enoyl-sn-glycerol 3-phosphate + myristoleate  (periplasm)
   Genes: KNGDIPHN_04694

477. Phospholipase A1 (phosphatidylglycerol, n-C14:1) (periplasm)
   H2O + Phosphatidylglycerol (ditetradec-7-enoyl, n-C14:1) => 2-Acyl-sn-glycero-3-phosphoglycerol (n-C14:1) + hydron + myristoleate  (periplasm)
   Genes: KNGDIPHN_04694

478. Phospholipase A2 (phosphatidylglycerol, n-C14:1) (periplasm)
   H2O + Phosphatidylglycerol (ditetradec-7-enoyl, n-C14:1) => 1-Acyl-sn-glycero-3-phosphoglycerol (n-C14:1) + hydron + myristoleate  (periplasm)
   Genes: KNGDIPHN_04694

479. Lysophospholipase L1 (2-acylglycerophosphoglycerol, n-C14:1) (periplasm)
   1-Acyl-sn-glycero-3-phosphoglycerol (n-C14:1) + H2O => sn-glycero-3-phosphoglycerol(1-) + hydron + myristoleate  (periplasm)
   Genes: KNGDIPHN_03489

480. Phosphatidylglycerol phosphate phosphatase (periplasm, n-C14:1)
   H2O + Phosphatidylglycerophosphate (ditetradec-7-enoyl, n-C14:1) => Phosphatidylglycerol (ditetradec-7-enoyl, n-C14:1) + phosphate  (periplasm)
   Genes: KNGDIPHN_03568 or KNGDIPHN_02467

481. Phosphatidylglycerol phosphate phosphatase (periplasm, n-C16:0)
   H2O + Phosphatidylglycerophosphate (dihexadecanoyl, n-C16:0) => Phosphatidylglycerol (dihexadecanoyl, n-C16:0) + phosphate  (periplasm)
   Genes: KNGDIPHN_03568 or KNGDIPHN_02467

482. Phosphatidylglycerol phosphate phosphatase (periplasm, n-C18:0)
   H2O + Phosphatidylglycerophosphate (dioctadecanoyl, n-C18:0) => Phosphatidylglycerol (dioctadecanoyl, n-C18:0) + phosphate  (periplasm)
   Genes: KNGDIPHN_03568 or KNGDIPHN_02467

483. Lysophospholipase L2 (2-acylglycerophosphotidate, n-C14:1)
   2-tetradec-7-enoyl-sn-glycerol 3-phosphate + H2O => sn-glycerol 3-phosphate(2-) + 2 hydron + myristoleate  (cytosol)
   Genes: KNGDIPHN_04689

484. Phosphatidylglycerol synthase (n-C16:0)
   CDP-dipalmitoyl-sn-glycerol(2-) + sn-glycerol 3-phosphate(2-) => cytidine 5'-monophosphate(2-) + hydron + Phosphatidylglycerophosphate (dihexadecanoyl, n-C16:0)  (cytosol)
   Genes: KNGDIPHN_01905

485. Phosphatidylglycerol phosphate phosphatase (n-C16:0)
   H2O + Phosphatidylglycerophosphate (dihexadecanoyl, n-C16:0) => Phosphatidylglycerol (dihexadecanoyl, n-C16:0) + phosphate  (cytosol)
   Genes: KNGDIPHN_03568 or KNGDIPHN_02467

486. Murein crosslinking transpeptidase 1A:(A2pm->D-ala) (periplasm)
   Two linked disacharide pentapeptide murein units (uncrosslinked, middle of chain) => D-alanine + Two disacharide linked murein units, pentapeptide crosslinked tetrapeptide (A2pm->D-ala) (middle of chain)  (periplasm)
   Genes: (KNGDIPHN_03372 and KNGDIPHN_03905 and KNGDIPHN_00328) or (KNGDIPHN_03372 and KNGDIPHN_03905 and KNGDIPHN_03836)

487. Murein D,D-carboxypeptidase (murein5px4p) (periplasm)
   H2O + Two disacharide linked murein units, pentapeptide crosslinked tetrapeptide (A2pm->D-ala) (middle of chain) => D-alanine + Two disacharide linked murein units, tetrapeptide corsslinked tetrapeptide (A2pm->D-ala) (middle of chain)  (periplasm)
   Genes: KNGDIPHN_03375 or KNGDIPHN_00535 or KNGDIPHN_03168 or KNGDIPHN_01756 or KNGDIPHN_03610

488. Murein D,D-endopeptidase (murein4px4p) (periplasm)
   H2O + Two disacharide linked murein units, tetrapeptide corsslinked tetrapeptide (A2pm->D-ala) (middle of chain) => Two linked disacharide tetrapeptide murein units (uncrosslinked, middle of chain)  (periplasm)
   Genes: KNGDIPHN_00535 or KNGDIPHN_01449 or KNGDIPHN_01639 or KNGDIPHN_02212 or KNGDIPHN_02017 or KNGDIPHN_01599 or KNGDIPHN_03610

489. Murein lytic transglycosylase (murein4p4p) (periplasm)
   Two linked disacharide tetrapeptide murein units (uncrosslinked, middle of chain) => 2 N-Acetyl-D-glucosamine(anhydrous)N-Acetylmuramyl-tetrapeptide  (periplasm)
   Genes: KNGDIPHN_00862 or KNGDIPHN_04002 or KNGDIPHN_01034 or KNGDIPHN_01146 or KNGDIPHN_02660 or KNGDIPHN_01251 or KNGDIPHN_03770 or KNGDIPHN_02795

490. N-Acetyl-D-glucosamine(anhydrous)N-Acetylmuramyl-tetrapeptide amidase (periplasm)
   N-Acetyl-D-glucosamine(anhydrous)N-Acetylmuramyl-tetrapeptide + H2O => L-alanine-D-glutamate-meso-2,6-diaminoheptanedioate-D-alanine + N-Acetyl-D-glucosamine(anhydrous)N-Acetylmuramic acid  (periplasm)
   Genes: KNGDIPHN_00996 or KNGDIPHN_04284 or KNGDIPHN_01353 or KNGDIPHN_03140

491. Tetrapeptide L,D-carboxypeptidase (periplasm)
   L-alanine-D-glutamate-meso-2,6-diaminoheptanedioate-D-alanine + H2O => L-alanine-D-glutamate-meso-2,6-diaminoheptanedioate + D-alanine  (periplasm)
   Genes: KNGDIPHN_01599

492. N-Acetyl-D-glucosamine(anhydrous)N-Acetylmuramyl-tetrapeptide L,D-carboxypeptidase (periplasmic)
   N-Acetyl-D-glucosamine(anhydrous)N-Acetylmuramyl-tetrapeptide + H2O => D-alanine + N-Acetyl-D-glucosamine(anhydrous)N-Acetylmuramyl-tripeptide  (periplasm)
   Genes: KNGDIPHN_01599

493. N-Acetyl-D-glucosamine(anhydrous)N-Acetylmuramyl-tripeptide amidase (periplasm)
   N-Acetyl-D-glucosamine(anhydrous)N-Acetylmuramyl-tripeptide + H2O => L-alanine-D-glutamate-meso-2,6-diaminoheptanedioate + N-Acetyl-D-glucosamine(anhydrous)N-Acetylmuramic acid  (periplasm)
   Genes: KNGDIPHN_04284 or KNGDIPHN_01353 or KNGDIPHN_00996 or KNGDIPHN_03140

494. Murein L,D-carboxypeptidase (murein4p4p) (periplasm)
   H2O + Two linked disacharide tetrapeptide murein units (uncrosslinked, middle of chain) => D-alanine + Two linked disacharide tetrapeptide and tripeptide murein units (uncrosslinked, middle of chain)  (periplasm)
   Genes: KNGDIPHN_02943 or KNGDIPHN_01816 or KNGDIPHN_02779 or KNGDIPHN_02188 or KNGDIPHN_03187

495. Murein L,D-carboxypeptidase (murein4p3p) (periplasm)
   H2O + Two linked disacharide tetrapeptide and tripeptide murein units (uncrosslinked, middle of chain) => D-alanine + Two linked disacharide tripeptide murein units (uncrosslinked, middle of chain)  (periplasm)
   Genes: KNGDIPHN_02779 or KNGDIPHN_03187 or KNGDIPHN_01816 or KNGDIPHN_02188 or KNGDIPHN_02943

496. Murein lytic transglycosylase (murein3p3p) (periplasm)
   Two linked disacharide tripeptide murein units (uncrosslinked, middle of chain) => 2 N-Acetyl-D-glucosamine(anhydrous)N-Acetylmuramyl-tripeptide  (periplasm)
   Genes: KNGDIPHN_04002 or KNGDIPHN_01034 or KNGDIPHN_01146 or KNGDIPHN_02660 or KNGDIPHN_00862 or KNGDIPHN_01251 or KNGDIPHN_03770 or KNGDIPHN_02795

497. Murein lytic transglycosylase (murein4p3p) (periplasm)
   Two linked disacharide tetrapeptide and tripeptide murein units (uncrosslinked, middle of chain) => N-Acetyl-D-glucosamine(anhydrous)N-Acetylmuramyl-tripeptide + N-Acetyl-D-glucosamine(anhydrous)N-Acetylmuramyl-tetrapeptide  (periplasm)
   Genes: KNGDIPHN_00862 or KNGDIPHN_04002 or KNGDIPHN_01034 or KNGDIPHN_01146 or KNGDIPHN_02660 or KNGDIPHN_01251 or KNGDIPHN_03770 or KNGDIPHN_02795

498. Murein L,D-carboxypeptidase (murein5px4p) (periplasm)
   H2O + Two disacharide linked murein units, pentapeptide crosslinked tetrapeptide (A2pm->D-ala) (middle of chain) => D-alanyl-D-alanine zwitterion + Two disacharide linked murein units, tripeptide crosslinked tetrapeptide (A2pm->D-ala) (middle of chain)  (periplasm)
   Genes: KNGDIPHN_02943 or KNGDIPHN_01816 or KNGDIPHN_02779 or KNGDIPHN_02188 or KNGDIPHN_03187

499. Murein D,D-endopeptidase (murein3px4p) (periplasm)
   H2O + Two disacharide linked murein units, tripeptide crosslinked tetrapeptide (A2pm->D-ala) (middle of chain) => Two linked disacharide tetrapeptide and tripeptide murein units (uncrosslinked, middle of chain)  (periplasm)
   Genes: KNGDIPHN_00535 or KNGDIPHN_01449 or KNGDIPHN_01639 or KNGDIPHN_02212 or KNGDIPHN_02017 or KNGDIPHN_01599 or KNGDIPHN_03610

500. Murein D,D-endopeptidase (murein5px4p) (periplasm)
   H2O + Two disacharide linked murein units, pentapeptide crosslinked tetrapeptide (A2pm->D-ala) (middle of chain) => Two linked disacharide pentapeptide and tetrapeptide murein units (uncrosslinked, middle of chain)  (periplasm)
   Genes: KNGDIPHN_00535 or KNGDIPHN_01449 or KNGDIPHN_01639 or KNGDIPHN_01599 or KNGDIPHN_03610 or KNGDIPHN_02212 or KNGDIPHN_02017

501. Murein D,D-carboxypeptidase (murein5p4p) (periplasm)
   H2O + Two linked disacharide pentapeptide and tetrapeptide murein units (uncrosslinked, middle of chain) => D-alanine + Two linked disacharide tetrapeptide murein units (uncrosslinked, middle of chain)  (periplasm)
   Genes: KNGDIPHN_03375 or KNGDIPHN_00535 or KNGDIPHN_03168 or KNGDIPHN_01756 or KNGDIPHN_03610

502. Murein crosslinking transpeptidase 1A:(A2pm->D-ala) (periplasm)
   Three linked disacharide pentapeptide murein units (uncrosslinked, middle of chain) => 2 D-alanine + Three disacharide linked murein units (pentapeptide crosslinked tetrapeptide (A2pm->D-ala) tetrapeptide corsslinked tetrapeptide (A2pm->D-ala)) (middle of chain)  (periplasm)
   Genes: (KNGDIPHN_03372 and KNGDIPHN_03905 and KNGDIPHN_00328) or (KNGDIPHN_03372 and KNGDIPHN_03905 and KNGDIPHN_03836)

503. Murein D,D-carboxypeptidase (murein5px4px4p) (periplasm)
   H2O + Three disacharide linked murein units (pentapeptide crosslinked tetrapeptide (A2pm->D-ala) tetrapeptide corsslinked tetrapeptide (A2pm->D-ala)) (middle of chain) => D-alanine + Three disacharide linked murein units (tetrapeptide crosslinked tetrapeptide (A2pm->D-ala) & tetrapeptide corsslinked tetrapeptide (A2pm->D-ala)) (middle of chain)  (periplasm)
   Genes: KNGDIPHN_03375 or KNGDIPHN_00535 or KNGDIPHN_03168 or KNGDIPHN_01756 or KNGDIPHN_03610

504. Murein D,D-endopeptidase (murein4px4px4p) (periplasm)
   H2O + Three disacharide linked murein units (tetrapeptide crosslinked tetrapeptide (A2pm->D-ala) & tetrapeptide corsslinked tetrapeptide (A2pm->D-ala)) (middle of chain) => Three disacharide linked murein units (tetrapeptide crosslinked tetrapeptide (A2pm->D-ala), one uncrosslinked tetrapaptide) (middle of chain)  (periplasm)
   Genes: KNGDIPHN_00535 or KNGDIPHN_01449 or KNGDIPHN_01639 or KNGDIPHN_03610 or KNGDIPHN_01599 or KNGDIPHN_02212 or KNGDIPHN_02017

505. Murein lytic transglycosylase (murein4px4p4p) (periplasm)
   Three disacharide linked murein units (tetrapeptide crosslinked tetrapeptide (A2pm->D-ala), one uncrosslinked tetrapaptide) (middle of chain) => N-Acetyl-D-glucosamine(anhydrous)N-Acetylmuramyl-tetrapeptide + Two disacharide linked murein units, tetrapeptide corsslinked tetrapeptide (A2pm->D-ala) (middle of chain)  (periplasm)
   Genes: KNGDIPHN_04002 or KNGDIPHN_01034 or KNGDIPHN_01146 or KNGDIPHN_02660 or KNGDIPHN_00862 or KNGDIPHN_01251 or KNGDIPHN_03770 or KNGDIPHN_02795

506. Murein crosslinking transpeptidase 1B:(A2pm->A2pm) (periplasm)
   Two linked disacharide pentapeptide murein units (uncrosslinked, middle of chain) => D-alanyl-D-alanine zwitterion + Two disacharide linked murein units, pentapeptide corsslinked tripeptide (A2pm->A2pm) (middle of chain)  (periplasm)
   Genes: KNGDIPHN_02188 or KNGDIPHN_02943

507. Murein L,D-carboxypeptidase (murein5px3p) (periplasm)
   H2O + Two disacharide linked murein units, pentapeptide corsslinked tripeptide (A2pm->A2pm) (middle of chain) => D-alanyl-D-alanine zwitterion + Two disacharide linked murein units, tripeptide crosslinked tripeptide (A2pm->A2pm) (middle of chain)  (periplasm)
   Genes: KNGDIPHN_02943 or KNGDIPHN_01816 or KNGDIPHN_02779 or KNGDIPHN_02188 or KNGDIPHN_03187

508. Murein L,D-endopeptidase (murein3px3p) (periplasm)
   H2O + Two disacharide linked murein units, tripeptide crosslinked tripeptide (A2pm->A2pm) (middle of chain) => Two linked disacharide tripeptide murein units (uncrosslinked, middle of chain)  (periplasm)
   Genes: KNGDIPHN_01449

509. Murein L,D-endopeptidase (murein5px3p) (periplasm)
   H2O + Two disacharide linked murein units, pentapeptide corsslinked tripeptide (A2pm->A2pm) (middle of chain) => Two linked disacharide pentapeptide and tripeptide murein units (uncrosslinked, middle of chain)  (periplasm)
   Genes: KNGDIPHN_01449

510. Murein D,D-carboxypeptidase (murein5p3p) (periplasm)
   H2O + Two linked disacharide pentapeptide and tripeptide murein units (uncrosslinked, middle of chain) => D-alanine + Two linked disacharide tetrapeptide and tripeptide murein units (uncrosslinked, middle of chain)  (periplasm)
   Genes: KNGDIPHN_03375 or KNGDIPHN_00535 or KNGDIPHN_03168 or KNGDIPHN_01756 or KNGDIPHN_03610

511. DsbC:glutathione thiotransferase
   Protein disulfide isomerase II (oxidized) + 2 glutathionate(1-) => Protein disulfide isomerase II (reduced) + glutathione disulfide(2-)  (periplasm)
   Genes: KNGDIPHN_00937

512. DsbG:glutathione thiotransferase
   Periplasmic disulfide isomerase/thiol-disulphide oxidase (oxidized) + 2 glutathionate(1-) => Periplasmic disulfide isomerase/thiol-disulphide oxidase (reduced) + glutathione disulfide(2-)  (periplasm)
   Genes: KNGDIPHN_03401

513. Phospholipase A2 (phosphatidylethanolamine, n-C14:1) (periplasm)
   H2O + Phosphatidylethanolamine (ditetradec-7-enoyl, n-C14:1) => 1-Acyl-sn-glycero-3-phosphoethanolamine (n-C14:1) + hydron + myristoleate  (periplasm)
   Genes: KNGDIPHN_04694

514. Lysophospholipase L1 (2-acylglycerophosphoethanolamine, n-C14:1) (periplasm)
   1-Acyl-sn-glycero-3-phosphoethanolamine (n-C14:1) + H2O => glycerophosphatidylethanolamine + hydron + myristoleate  (periplasm)
   Genes: KNGDIPHN_03489

515. Phospholipase A2 (phosphatidylethanolamine, n-C18:1) (periplasm)
   H2O + Phosphatidylethanolamine (dioctadec-11-enoyl, n-C18:1) => 1-Acyl-sn-glycero-3-phosphoethanolamine (n-C18:1) + hydron + oleate  (periplasm)
   Genes: KNGDIPHN_04694

516. Lysophospholipase L1 (2-acylglycerophosphoethanolamine, n-C18:1) (periplasm)
   1-Acyl-sn-glycero-3-phosphoethanolamine (n-C18:1) + H2O => glycerophosphatidylethanolamine + hydron + oleate  (periplasm)
   Genes: KNGDIPHN_03489

517. Phospholipase A2 (phosphatidylethanolamine, n-C14:0) (periplasm)
   H2O + Phosphatidylethanolamine (ditetradecanoyl, n-C14:0) => 1-myristoyl-sn-glycero-3-phosphoethanolamine zwitterion + hydron + tetradecanoate  (periplasm)
   Genes: KNGDIPHN_04694

518. Murein D,D-carboxypeptidase (murein5p5p) (periplasm)
   H2O + Two linked disacharide pentapeptide murein units (uncrosslinked, middle of chain) => D-alanine + Two linked disacharide pentapeptide and tetrapeptide murein units (uncrosslinked, middle of chain)  (periplasm)
   Genes: KNGDIPHN_03375 or KNGDIPHN_00535 or KNGDIPHN_03168 or KNGDIPHN_01756 or KNGDIPHN_03610

519. N-Acetyl-D-glucosamine(anhydrous)N-Acetylmuramyl-tetrapeptide beta -1,4-N-acetylglucosaminidase
   N-Acetyl-D-glucosamine(anhydrous)N-Acetylmuramyl-tetrapeptide + H2O => N-acetyl-D-glucosamine + 1,6-anhydrous-N-Acetylmuramyl-tetrapeptide  (cytosol)
   Genes: KNGDIPHN_02785

520. Anhydrous-N-Acetylmuramyl-tetrapeptide L,D-carboxypeptidase
   1,6-anhydrous-N-Acetylmuramyl-tetrapeptide + H2O => D-alanine + 1,6-anhydrous-N-Acetylmuramyl-tripeptide  (cytosol)
   Genes: KNGDIPHN_02661

521. Anhydrous-N-Acetylmuramyl-tetrapeptide amidase
   1,6-anhydrous-N-Acetylmuramyl-tetrapeptide + H2O => L-alanine-D-glutamate-meso-2,6-diaminoheptanedioate-D-alanine + 1,6-anhydro-N-acetyl-beta-muramate  (cytosol)
   Genes: KNGDIPHN_03881

522. Murein L,D-carboxypeptidase (murein5p5p) (periplasm)
   H2O + Two linked disacharide pentapeptide murein units (uncrosslinked, middle of chain) => D-alanyl-D-alanine zwitterion + Two linked disacharide pentapeptide and tripeptide murein units (uncrosslinked, middle of chain)  (periplasm)
   Genes: KNGDIPHN_02779 or KNGDIPHN_02188 or KNGDIPHN_03187 or KNGDIPHN_02943 or KNGDIPHN_01816

523. Phosphatidylglycerol phosphate phosphatase (periplasm, n-C14:0)
   H2O + Phosphatidylglycerophosphate (didodecanoyl, n-C12:0) => Phosphatidylglycerol (didodecanoyl, n-C12:0) + phosphate  (periplasm)
   Genes: KNGDIPHN_03568 or KNGDIPHN_02467

524. Phosphatidylglycerol phosphate phosphatase (periplasm, n-C18:1)
   H2O + Phosphatidylglycerophosphate (dioctadec-11-enoyl, n-C18:1) => Phosphatidylglycerol (dioctadec-11-enoyl, n-C18:1) + phosphate  (periplasm)
   Genes: KNGDIPHN_03568 or KNGDIPHN_02467

525. Lysophospholipase L2 (2-acylglycerophosphoglycerol, n-C14:0)
   2-Acyl-sn-glycero-3-phosphoglycerol (n-C14:0) + H2O => sn-glycero-3-phosphoglycerol(1-) + hydron + tetradecanoate  (cytosol)
   Genes: KNGDIPHN_04689

526. Lysophospholipase L2 (2-acylglycerophosphoglycerol, n-C16:0)
   2-Acyl-sn-glycero-3-phosphoglycerol (n-C16:0) + H2O => sn-glycero-3-phosphoglycerol(1-) + hydron + hexadecanoate  (cytosol)
   Genes: KNGDIPHN_04689

527. Lysophospholipase L2 (2-acylglycerophosphoglycerol, n-C12:0)
   2-Acyl-sn-glycero-3-phosphoglycerol (n-C12:0) + H2O => dodecanoate + sn-glycero-3-phosphoglycerol(1-) + hydron  (cytosol)
   Genes: KNGDIPHN_04689

528. Phosphoethanolamine transferase (c-C16:1)
   (Kdo)2-lipid A(6-) (E. coli) + Phosphatidylethanolamine (dihexadec-9enoyl, n-C16:1) => 1,2-di-palmitoleoyl-2-sn-glycerol + Phosphoethanolamine KDO(2)-lipid (A)  (periplasm)
   Genes: KNGDIPHN_00165

529. Phosphatidylserine syntase (n-C16:0)
   CDP-dipalmitoyl-sn-glycerol(2-) + L-serine => cytidine 5'-monophosphate(2-) + hydron + Phosphatidylserine (dihexadecanoyl, n-C16:0)  (cytosol)
   Genes: KNGDIPHN_01224

530. Phosphatidylglycerol phosphate phosphatase (periplasm, n-C16:1)
   H2O + Phosphatidylglycerophosphate (dihexadec-9-enoyl, n-C16:1) => Phosphatidylglycerol (dihexadec-9-enoyl, n-C16:1) + phosphate  (periplasm)
   Genes: KNGDIPHN_03568 or KNGDIPHN_02467

531. Phospholipase A1 (phosphatidylethanolamine, n-C14:1) (periplasm)
   H2O + Phosphatidylethanolamine (ditetradec-7-enoyl, n-C14:1) => 2-Acyl-sn-glycero-3-phosphoethanolamine (n-C14:1) + hydron + myristoleate  (periplasm)
   Genes: KNGDIPHN_04694

532. Lysophospholipase L2 (2-acylglycerophosphoethanolamine, n-C12:0)
   2-Acyl-sn-glycero-3-phosphoethanolamine (n-C12:0) + H2O => dodecanoate + glycerophosphatidylethanolamine + hydron  (cytosol)
   Genes: KNGDIPHN_04689

533. Phospholipase A2 (phosphatidylethanolamine, n-C12:0) (periplasm)
   H2O + Phosphatidylethanolamine (didodecanoyl, n-C12:0) => PE(12:0/0:0) + dodecanoate + hydron  (periplasm)
   Genes: KNGDIPHN_04694

534. Lysophospholipase L2 (2-acylglycerophosphotidate, n-C12:0)
   2-dodecanoyl-sn-glycerol 3-phosphate + H2O => dodecanoate + sn-glycerol 3-phosphate(2-) + 2 hydron  (cytosol)
   Genes: KNGDIPHN_04689

535. Phospholipase A2 (phosphatidylethanolamine, n-C16:1) (periplasm)
   H2O + Phosphatidylethanolamine (dihexadec-9enoyl, n-C16:1) => 1-Acyl-sn-glycero-3-phosphoethanolamine (n-C16:1) + hydron + palmitoleate  (periplasm)
   Genes: KNGDIPHN_04694

536. Lysophospholipase L1 (2-acylglycerophosphoethanolamine, n-C16:1) (periplasm)
   1-Acyl-sn-glycero-3-phosphoethanolamine (n-C16:1) + H2O => glycerophosphatidylethanolamine + hydron + palmitoleate  (periplasm)
   Genes: KNGDIPHN_03489

537. Lysophospholipase L2 (2-acylglycerophosphotidate, n-C14:0)
   2-tetradecanoyl-sn-glycerol 3-phosphate + H2O => sn-glycerol 3-phosphate(2-) + 2 hydron + tetradecanoate  (cytosol)
   Genes: KNGDIPHN_04689

538. Lysophospholipase L2 (2-acylglycerophosphotidate, n-C16:0)
   2-hexadecanoyl-sn-glycerol 3-phosphate + H2O => sn-glycerol 3-phosphate(2-) + 2 hydron + hexadecanoate  (cytosol)
   Genes: KNGDIPHN_04689

539. Lysophospholipase L2 (2-acylglycerophosphotidate, n-C16:1)
   2-hexadec-9-enoyl-sn-glycerol 3-phosphate + H2O => sn-glycerol 3-phosphate(2-) + 2 hydron + palmitoleate  (cytosol)
   Genes: KNGDIPHN_04689

540. Lysophospholipase L2 (2-acylglycerophosphotidate, n-C18:0)
   2-octadecanoyl-sn-glycerol 3-phosphate + H2O => sn-glycerol 3-phosphate(2-) + 2 hydron + octadecanoate  (cytosol)
   Genes: KNGDIPHN_04689

541. Lysophospholipase L2 (2-acylglycerophosphotidate, n-C18:1)
   2-octadec-11-enoyl-sn-glycerol 3-phosphate + H2O => sn-glycerol 3-phosphate(2-) + 2 hydron + oleate  (cytosol)
   Genes: KNGDIPHN_04689

542. Cyclic pyranopterin monophosphate synthase
   GTP(4-) + H2O => Cyclic pyranopterin monophosphate + diphosphate(3-)  (cytosol)
   Genes: KNGDIPHN_03223 and KNGDIPHN_03225

543. Lipoate-ATP adenylate transferase
   ATP(4-) + (R)-lipoic acid => Lipoyl-AMP + diphosphate(3-)  (cytosol)
   Genes: KNGDIPHN_04008

544. Lipoyl-adenylate protein ligase
   Lipoyl-AMP => adenosine 5'-monophosphate(2-) + Lipoate (protein bound)  (cytosol)
   Genes: KNGDIPHN_04008

545. 1-O-Methyl-Beta-D-glucuronidase
   H2O + 1-O-methyl-Beta-D-glucuronate => D-glucopyranuronate + methanol  (cytosol)
   Genes: KNGDIPHN_02249

546. Enterochelin Esterase (Fe containing)
   Fe-enterobactin + H2O => 2-3-dihydroxybenzoylserine trimer-Fe-III  (cytosol)
   Genes: KNGDIPHN_03422

547. Fe(III)-(2,3-dihydroxybenzoylserine)3 reductase via NADPH
   2 2-3-dihydroxybenzoylserine trimer-Fe-III + NADPH(4-) => 2 2-3-dihydroxybenzoylserine trimer + 2 iron(2+) + 3 hydron + NADP(3-)  (cytosol)
   Genes: KNGDIPHN_00640

548. tellurite methyltransferase
   (S)-S-adenosyl-L-methionine + tellurite => S-adenosyl-L-homocysteine zwitterion + methanetelluronate(1-)  (cytosol)
   Genes: KNGDIPHN_02372

549. ?-D-xyloside xylohydrolase
   H2O + Isoprimeverose => D-glucopyranose + D-xylopyranose  (cytosol)
   Genes: KNGDIPHN_00047

550. Phosphoethanolamine transferase (c-C16:1)
   (Kdo)2-lipid A(6-) (E. coli) + Phosphatidylethanolamine (dioctadec-11-enoyl, n-C18:1) => 1,2-di-[(11Z)-octadecenoyl]glycerol + Phosphoethanolamine KDO(2)-lipid (A)  (periplasm)
   Genes: KNGDIPHN_00165

551. Acid phosphatase (FMN)
   FMN + H2O => phosphate + riboflavin  (periplasm)
   Genes: KNGDIPHN_03602

552. cyclic bis(3'->5')diguanylate 3'-guanylylhydrolase
   Ecoli_panGEMs__C16463 + H2O => pGpG(3-)  (cytosol)
   Genes: KNGDIPHN_02059 and KNGDIPHN_03174 and KNGDIPHN_01598 and KNGDIPHN_00186 and KNGDIPHN_04411 and KNGDIPHN_03530 and KNGDIPHN_02685

553. S-adenosyl-L-methionine:tRNA 5-(aminomethyl)-2-thiouridylate N-methyltransferase
   Ecoli_panGEMs__C11478 + (S)-S-adenosyl-L-methionine => Ecoli_panGEMs__C04728 + S-adenosyl-L-homocysteine zwitterion  (cytosol)
   Genes: KNGDIPHN_01453

554. 6-carboxy-5,6,7,8-tetrahydropterin ammonia-lyase
   Ecoli_panGEMs__cph4 => 7-carboxylato-7-deazaguanine + Ecoli_panGEMs__nh4  (cytosol)
   Genes: KNGDIPHN_01069

555. acyl-CoA:L-glutamine N-acyltransferase
   Ecoli_panGEMs__acoa + L-glutamine => Ecoli_panGEMs__C02716 + coenzyme A(4-)  (cytosol)
   Genes: KNGDIPHN_00968

556. N4-acetylcytidine amidohydrolase
   Ecoli_panGEMs__C22293 + H2O => acetate + cytidine  (cytosol)
   Genes: KNGDIPHN_00930

557. peptidylproline cis-trans-isomerase
   Ecoli_panGEMs__C03798 => Ecoli_panGEMs__C03633  (cytosol)
   Genes: KNGDIPHN_00372 and KNGDIPHN_00355 and KNGDIPHN_04740 and KNGDIPHN_04238 and KNGDIPHN_03966 and KNGDIPHN_03460

558. ferrocytochrome-c:hydrogen-peroxide oxidoreductase
   2 Ecoli_panGEMs__focytcc553 + Ecoli_panGEMs__h2o2 => 2 Ecoli_panGEMs__ficytc + 2 H2O  (cytosol)
   Genes: KNGDIPHN_00197

559. [Wnt]-O-(9Z)-hexadec-9-enoyl-L-serine acylhydrolase
   Ecoli_panGEMs__C21171 + H2O => Ecoli_panGEMs__C08362 + Ecoli_panGEMs__C21172  (cytosol)
   Genes: KNGDIPHN_04263 and KNGDIPHN_03317

560. dolichyl beta-D-glucosyl-phosphate:alpha-D-Glc-(1->3)-alpha-D-Glc-(1->3)-alpha-D-Man-(1->2)-alpha-D-Man-(1->2)-alpha-D-Man-(1->3)-[alpha-D-Man-(1->2)-alpha-D-Man-(1->3)-[alpha-D-Man-(1->2)-alpha-D-Man-(1->6)]-alpha-D-Man-(1->6)]-beta-D-Man-(1->4)-beta-D-GlcNAc-(1->4)-alpha-D-GlcNAc-diphosphodolichol alpha-1,2-glucosyltransferase (configuration-retaining)
   Ecoli_panGEMs__G10599 + Ecoli_panGEMs__G10618 => Ecoli_panGEMs__G00008 + Ecoli_panGEMs__G10622  (cytosol)
   Genes: KNGDIPHN_01805

561. CDP-diacylglycerol:phosphatidylglycerol diacylglycerolphosphotransferase (CMP-forming)
   Ecoli_panGEMs__cdpdag_cho + Ecoli_panGEMs__pglyc_cho => Ecoli_panGEMs__clpn_cho + cytidine 5'-monophosphate(2-)  (cytosol)
   Genes: KNGDIPHN_02844

562. glutathione gamma-glutamyl cyclotransferase (5-oxo-L-proline producing)
   glutathionate(1-) => Ecoli_panGEMs__5oxpro + L-cysteinylglycine zwitterion  (cytosol)
   Genes: KNGDIPHN_02598

563. 2-O-(alpha-D-mannosyl)-3-phosphoglycerate phosphohydrolase
   Ecoli_panGEMs__C11516 + H2O => Ecoli_panGEMs__manglyc + phosphate  (cytosol)
   Genes: KNGDIPHN_01863

564. Ferrichrome Fe(III)-loading reaction (spontaneous)
   iron(3+) + Ferrichrome minus Fe(III) => Ferrichrome  (extracellular space)
   Genes: none (spontaneous)

565. Aerobactin Fe-loading reaction (spontaneous)
   aerobactinate(3-) + iron(3+) => Aerobactin  (extracellular space)
   Genes: none (spontaneous)

566. Ferroxamine Fe3-loading reaction (spontaneous)
   iron(3+) + Ferroxamine minus Fe(3) => Generic ferrioxamine-Fe-III  (extracellular space)
   Genes: none (spontaneous)

567. Enterobactin Fe(III) binding (spontaneous)
   enterobactin + iron(3+) => Fe-enterobactin  (extracellular space)
   Genes: none (spontaneous)

568. Fe(III) hydroxamate Fe-loading reaction (spontaneaous)
   iron(3+) + Fe(III)hydoxamate, unloaded => Fe(III)hydroxamate  (extracellular space)
   Genes: none (spontaneous)

569. Coprogen Fe-loading reaction (spontaneaous)
   Coprogen unloaded (no Fe(III)) + iron(3+) => Coprogen  (extracellular space)
   Genes: none (spontaneous)

570. Dicitrate Fe(III) binding (spontaneous)
   2 citrate(3-) + iron(3+) => Fe(III)dicitrate  (extracellular space)
   Genes: none (spontaneous)

571. O16 antigen polymerase (periplasm)
   2 O16 antigen undecaprenyl diphosphate => hydron + (O16 antigen)x2 undecaprenyl diphosphate + ditrans,polycis-undecaprenyl diphosphate(3-)  (periplasm)
   Genes: GAP

572. O16 antigen polymerase (periplasm)
   (O16 antigen)x2 undecaprenyl diphosphate + O16 antigen undecaprenyl diphosphate => hydron + (O16 antigen)x3 undecaprenyl diphosphate + ditrans,polycis-undecaprenyl diphosphate(3-)  (periplasm)
   Genes: GAP

573. O16 antigen polymerase (periplasm)
   (O16 antigen)x3 undecaprenyl diphosphate + O16 antigen undecaprenyl diphosphate => hydron + (O16 antigen)x4 undecaprenyl diphosphate + ditrans,polycis-undecaprenyl diphosphate(3-)  (periplasm)
   Genes: GAP

574. O16 anitgen (x4) ligase (periplasm)
   Core oligosaccharide lipid A + (O16 antigen)x4 undecaprenyl diphosphate => hydron + (O16 antigen)x4 core oligosaccharide lipid A + ditrans,polycis-undecaprenyl diphosphate(3-)  (periplasm)
   Genes: KNGDIPHN_00090

575. Phospho-AI-2 isomerase
   (2S)-2-hydroxy-3,4-diketopentyl phosphate(2-) => 3-hydroxy-5-phosphonooxypentane-2,4-dione  (cytosol)
   Genes: GAP

576. 2-hydroxycyclohepta-1,4,6-triene-1-carboxyl-CoA thioesterase
   2-hydroxycyclohepta-1,4,6-triene-1-carboxyl-CoA + H2O => 2-hydroxycyclohepta-1,4,6-triene-1-carboxylate + coenzyme A(4-)  (cytosol)
   Genes: GAP

577. aconitase (half-reaction A, Citrate hydro-lyase)
   citrate(3-) <=> cis-aconitate(3-) + H2O  (cytosol)
   Genes: KNGDIPHN_03868 or KNGDIPHN_02469

578. Fe-enterobactin reduction via nadph
   2 Fe-enterobactin + NADPH(4-) => 2 enterobactin + 2 iron(2+) + hydron + NADP(3-)  (cytosol)
   Genes: KNGDIPHN_00640

579. Ferric-dicitrate reductase via nadph
   2 Fe(III)dicitrate + NADPH(4-) => 4 citrate(3-) + 2 iron(2+) + hydron + NADP(3-)  (cytosol)
   Genes: KNGDIPHN_00640